irreversible_cochliobolus_maize_leaf_community (niazchebuet/mazie_CH): Reactions with no subsystem (part 32 of 174)
Organism: an organism or community that the file does not name
3767 reactions and 3447 genes.

865. (fwd) (MR00108[d]_FWD)
   Alcohol + NAD -> NADH + Aldehydes-Or-Ketones + H+  (d)
   Genes: GRMZM2G070279 or GRMZM2G002304 or GRMZM2G070279 or GRMZM2G344911 or GRMZM2G070279 or GRMZM2G445384 or GRMZM2G070279 or GRMZM2G018251 or GRMZM2G070279 or GRMZM2G316789 or GRMZM2G070279 or GRMZM2G374313 or GRMZM2G070279 or GRMZM2G097981 or GRMZM2G070279 or GRMZM2G000586 or GRMZM2G070279 or GRMZM2G403313 or GRMZM2G070279 or GRMZM2G152258 or GRMZM2G070279 or GRMZM2G358051 or GRMZM2G070279 or GRMZM2G135277 or GRMZM2G070279 or GRMZM2G118183 or GRMZM2G070279 or GRMZM2G416110 or GRMZM2G070279 or GRMZM2G099696 or GRMZM2G070279 or GRMZM2G025243 or GRMZM2G070279 or GRMZM2G059361 or GRMZM2G070279 or GRMZM5G853065 or GRMZM2G070279 or GRMZM2G141256 or GRMZM2G070279 or GRMZM2G128577 or GRMZM2G070279 or GRMZM2G308351 or GRMZM2G070279 or GRMZM2G109743 or GRMZM2G070279 or GRMZM2G053958 or GRMZM2G070279 or GRMZM2G147191 or GRMZM2G070279 or GRMZM2G076981 or GRMZM2G070279 or GRMZM2G006119 or GRMZM2G070279 or GRMZM2G025885 or GRMZM2G070279 or GRMZM2G018037 or GRMZM2G070279 or GRMZM2G041694 or GRMZM2G070279 or sca1 or GRMZM2G070279 or gpm720 or GRMZM2G070279 or GRMZM2G043602 or GRMZM2G070279 or GRMZM2G128146 or GRMZM2G070279 or gl8 or GRMZM2G070279 or fdh1 or GRMZM2G070279 or adh2 or GRMZM2G070279 or GRMZM2G047800 or GRMZM2G070279 or GRMZM2G087323 or GRMZM2G070279 or GRMZM2G149272 or GRMZM2G070279 or GRMZM2G005107 or GRMZM2G070279 or GRMZM2G065171 or GRMZM2G070279 or GRMZM2G108338 or GRMZM2G070279 or GRMZM2G351023 or GRMZM2G070279 or GRMZM2G069523 or GRMZM2G070279 or GRMZM2G003692 or GRMZM2G070279 or GRMZM2G308463 or GRMZM2G070279 or GRMZM2G066840 or GRMZM2G070279 or GRMZM2G154007 or GRMZM2G070279 or GRMZM2G397055 or GRMZM2G070279 or GRMZM2G141799 or GRMZM2G070279 or ts2 or GRMZM2G070279 or GRMZM2G464885 or GRMZM2G070279 or GRMZM2G152981 or GRMZM2G070279 or GRMZM2G152975 or GRMZM2G070279 or GRMZM2G115442 or GRMZM2G070279 or adh1 or GRMZM2G070279 or GRMZM2G156739 or GRMZM2G002304 or GRMZM2G344911 or GRMZM2G002304 or GRMZM2G445384 or GRMZM2G002304 or GRMZM2G018251 or GRMZM2G002304 or GRMZM2G316789 or GRMZM2G002304 or GRMZM2G374313 or GRMZM2G002304 or GRMZM2G097981 or GRMZM2G002304 or GRMZM2G000586 or GRMZM2G002304 or GRMZM2G403313 or GRMZM2G002304 or GRMZM2G152258 or GRMZM2G002304 or GRMZM2G358051 or GRMZM2G002304 or GRMZM2G135277 or GRMZM2G002304 or GRMZM2G118183 or GRMZM2G002304 or GRMZM2G416110 or GRMZM2G002304 or GRMZM2G099696 or GRMZM2G002304 or GRMZM2G025243 or GRMZM2G002304 or GRMZM2G059361 or GRMZM2G002304 or GRMZM5G853065 or GRMZM2G002304 or GRMZM2G141256 or GRMZM2G002304 or GRMZM2G128577 or GRMZM2G002304 or GRMZM2G308351 or GRMZM2G002304 or GRMZM2G109743 or GRMZM2G002304 or GRMZM2G053958 or GRMZM2G002304 or GRMZM2G147191 or GRMZM2G002304 or GRMZM2G076981 or GRMZM2G002304 or GRMZM2G006119 or GRMZM2G002304 or GRMZM2G025885 or GRMZM2G002304 or GRMZM2G018037 or GRMZM2G002304 or GRMZM2G041694 or GRMZM2G002304 or sca1 or GRMZM2G002304 or gpm720 or GRMZM2G002304 or GRMZM2G043602 or GRMZM2G002304 or GRMZM2G128146 or GRMZM2G002304 or gl8 or GRMZM2G002304 or fdh1 or GRMZM2G002304 or adh2 or GRMZM2G002304 or GRMZM2G047800 or GRMZM2G002304 or GRMZM2G087323 or GRMZM2G002304 or GRMZM2G149272 or GRMZM2G002304 or GRMZM2G005107 or GRMZM2G002304 or GRMZM2G065171 or GRMZM2G002304 or GRMZM2G108338 or GRMZM2G002304 or GRMZM2G351023 or GRMZM2G002304 or GRMZM2G069523 or GRMZM2G002304 or GRMZM2G003692 or GRMZM2G002304 or GRMZM2G308463 or GRMZM2G002304 or GRMZM2G066840 or GRMZM2G002304 or GRMZM2G154007 or GRMZM2G002304 or GRMZM2G397055 or GRMZM2G002304 or GRMZM2G141799 or GRMZM2G002304 or ts2 or GRMZM2G002304 or GRMZM2G464885 or GRMZM2G002304 or GRMZM2G152981 or GRMZM2G002304 or GRMZM2G152975 or GRMZM2G002304 or GRMZM2G115442 or GRMZM2G002304 or adh1 or GRMZM2G002304 or GRMZM2G156739 or GRMZM2G344911 or GRMZM2G445384 or GRMZM2G344911 or GRMZM2G018251 or GRMZM2G344911 or GRMZM2G316789 or GRMZM2G344911 or GRMZM2G374313 or GRMZM2G344911 or GRMZM2G097981 or GRMZM2G344911 or GRMZM2G000586 or GRMZM2G344911 or GRMZM2G403313 or GRMZM2G344911 or GRMZM2G152258 or GRMZM2G344911 or GRMZM2G358051 or GRMZM2G344911 or GRMZM2G135277 or GRMZM2G344911 or GRMZM2G118183 or GRMZM2G344911 or GRMZM2G416110 or GRMZM2G344911 or GRMZM2G099696 or GRMZM2G344911 or GRMZM2G025243 or GRMZM2G344911 or GRMZM2G059361 or GRMZM2G344911 or GRMZM5G853065 or GRMZM2G344911 or GRMZM2G141256 or GRMZM2G344911 or GRMZM2G128577 or GRMZM2G344911 or GRMZM2G308351 or GRMZM2G344911 or GRMZM2G109743 or GRMZM2G344911 or GRMZM2G053958 or GRMZM2G344911 or GRMZM2G147191 or GRMZM2G344911 or GRMZM2G076981 or GRMZM2G344911 or GRMZM2G006119 or GRMZM2G344911 or GRMZM2G025885 or GRMZM2G344911 or GRMZM2G018037 or GRMZM2G344911 or GRMZM2G041694 or GRMZM2G344911 or sca1 or GRMZM2G344911 or gpm720 or GRMZM2G344911 or GRMZM2G043602 or GRMZM2G344911 or GRMZM2G128146 or GRMZM2G344911 or gl8 or GRMZM2G344911 or fdh1 or GRMZM2G344911 or adh2 or GRMZM2G344911 or GRMZM2G047800 or GRMZM2G344911 or GRMZM2G087323 or GRMZM2G344911 or GRMZM2G149272 or GRMZM2G344911 or GRMZM2G005107 or GRMZM2G344911 or GRMZM2G065171 or GRMZM2G344911 or GRMZM2G108338 or GRMZM2G344911 or GRMZM2G351023 or GRMZM2G344911 or GRMZM2G069523 or GRMZM2G344911 or GRMZM2G003692 or GRMZM2G344911 or GRMZM2G308463 or GRMZM2G344911 or GRMZM2G066840 or GRMZM2G344911 or GRMZM2G154007 or GRMZM2G344911 or GRMZM2G397055 or GRMZM2G344911 or GRMZM2G141799 or GRMZM2G344911 or ts2 or GRMZM2G344911 or GRMZM2G464885 or GRMZM2G344911 or GRMZM2G152981 or GRMZM2G344911 or GRMZM2G152975 or GRMZM2G344911 or GRMZM2G115442 or GRMZM2G344911 or adh1 or GRMZM2G344911 or GRMZM2G156739 or GRMZM2G445384 or GRMZM2G018251 or GRMZM2G445384 or GRMZM2G316789 or GRMZM2G445384 or GRMZM2G374313 or GRMZM2G445384 or GRMZM2G097981 or GRMZM2G445384 or GRMZM2G000586 or GRMZM2G445384 or GRMZM2G403313 or GRMZM2G445384 or GRMZM2G152258 or GRMZM2G445384 or GRMZM2G358051 or GRMZM2G445384 or GRMZM2G135277 or GRMZM2G445384 or GRMZM2G118183 or GRMZM2G445384 or GRMZM2G416110 or GRMZM2G445384 or GRMZM2G099696 or GRMZM2G445384 or GRMZM2G025243 or GRMZM2G445384 or GRMZM2G059361 or GRMZM2G445384 or GRMZM5G853065 or GRMZM2G445384 or GRMZM2G141256 or GRMZM2G445384 or GRMZM2G128577 or GRMZM2G445384 or GRMZM2G308351 or GRMZM2G445384 or GRMZM2G109743 or GRMZM2G445384 or GRMZM2G053958 or GRMZM2G445384 or GRMZM2G147191 or GRMZM2G445384 or GRMZM2G076981 or GRMZM2G445384 or GRMZM2G006119 or GRMZM2G445384 or GRMZM2G025885 or GRMZM2G445384 or GRMZM2G018037 or GRMZM2G445384 or GRMZM2G041694 or GRMZM2G445384 or sca1 or GRMZM2G445384 or gpm720 or GRMZM2G445384 or GRMZM2G043602 or GRMZM2G445384 or GRMZM2G128146 or GRMZM2G445384 or gl8 or GRMZM2G445384 or fdh1 or GRMZM2G445384 or adh2 or GRMZM2G445384 or GRMZM2G047800 or GRMZM2G445384 or GRMZM2G087323 or GRMZM2G445384 or GRMZM2G149272 or GRMZM2G445384 or GRMZM2G005107 or GRMZM2G445384 or GRMZM2G065171 or GRMZM2G445384 or GRMZM2G108338 or GRMZM2G445384 or GRMZM2G351023 or GRMZM2G445384 or GRMZM2G069523 or GRMZM2G445384 or GRMZM2G003692 or GRMZM2G445384 or GRMZM2G308463 or GRMZM2G445384 or GRMZM2G066840 or GRMZM2G445384 or GRMZM2G154007 or GRMZM2G445384 or GRMZM2G397055 or GRMZM2G445384 or GRMZM2G141799 or GRMZM2G445384 or ts2 or GRMZM2G445384 or GRMZM2G464885 or GRMZM2G445384 or GRMZM2G152981 or GRMZM2G445384 or GRMZM2G152975 or GRMZM2G445384 or GRMZM2G115442 or GRMZM2G445384 or adh1 or GRMZM2G445384 or GRMZM2G156739 or GRMZM2G018251 or GRMZM2G316789 or GRMZM2G018251 or GRMZM2G374313 or GRMZM2G018251 or GRMZM2G097981 or GRMZM2G018251 or GRMZM2G000586 or GRMZM2G018251 or GRMZM2G403313 or GRMZM2G018251 or GRMZM2G152258 or GRMZM2G018251 or GRMZM2G358051 or GRMZM2G018251 or GRMZM2G135277 or GRMZM2G018251 or GRMZM2G118183 or GRMZM2G018251 or GRMZM2G416110 or GRMZM2G018251 or GRMZM2G099696 or GRMZM2G018251 or GRMZM2G025243 or GRMZM2G018251 or GRMZM2G059361 or GRMZM2G018251 or GRMZM5G853065 or GRMZM2G018251 or GRMZM2G141256 or GRMZM2G018251 or GRMZM2G128577 or GRMZM2G018251 or GRMZM2G308351 or GRMZM2G018251 or GRMZM2G109743 or GRMZM2G018251 or GRMZM2G053958 or GRMZM2G018251 or GRMZM2G147191 or GRMZM2G018251 or GRMZM2G076981 or GRMZM2G018251 or GRMZM2G006119 or GRMZM2G018251 or GRMZM2G025885 or GRMZM2G018251 or GRMZM2G018037 or GRMZM2G018251 or GRMZM2G041694 or GRMZM2G018251 or sca1 or GRMZM2G018251 or gpm720 or GRMZM2G018251 or GRMZM2G043602 or GRMZM2G018251 or GRMZM2G128146 or GRMZM2G018251 or gl8 or GRMZM2G018251 or fdh1 or GRMZM2G018251 or adh2 or GRMZM2G018251 or GRMZM2G047800 or GRMZM2G018251 or GRMZM2G087323 or GRMZM2G018251 or GRMZM2G149272 or GRMZM2G018251 or GRMZM2G005107 or GRMZM2G018251 or GRMZM2G065171 or GRMZM2G018251 or GRMZM2G108338 or GRMZM2G018251 or GRMZM2G351023 or GRMZM2G018251 or GRMZM2G069523 or GRMZM2G018251 or GRMZM2G003692 or GRMZM2G018251 or GRMZM2G308463 or GRMZM2G018251 or GRMZM2G066840 or GRMZM2G018251 or GRMZM2G154007 or GRMZM2G018251 or GRMZM2G397055 or GRMZM2G018251 or GRMZM2G141799 or GRMZM2G018251 or ts2 or GRMZM2G018251 or GRMZM2G464885 or GRMZM2G018251 or GRMZM2G152981 or GRMZM2G018251 or GRMZM2G152975 or GRMZM2G018251 or GRMZM2G115442 or GRMZM2G018251 or adh1 or GRMZM2G018251 or GRMZM2G156739 or GRMZM2G316789 or GRMZM2G374313 or GRMZM2G316789 or GRMZM2G097981 or GRMZM2G316789 or GRMZM2G000586 or GRMZM2G316789 or GRMZM2G403313 or GRMZM2G316789 or GRMZM2G152258 or GRMZM2G316789 or GRMZM2G358051 or GRMZM2G316789 or GRMZM2G135277 or GRMZM2G316789 or GRMZM2G118183 or GRMZM2G316789 or GRMZM2G416110 or GRMZM2G316789 or GRMZM2G099696 or GRMZM2G316789 or GRMZM2G025243 or GRMZM2G316789 or GRMZM2G059361 or GRMZM2G316789 or GRMZM5G853065 or GRMZM2G316789 or GRMZM2G141256 or GRMZM2G316789 or GRMZM2G128577 or GRMZM2G316789 or GRMZM2G308351 or GRMZM2G316789 or GRMZM2G109743 or GRMZM2G316789 or GRMZM2G053958 or GRMZM2G316789 or GRMZM2G147191 or GRMZM2G316789 or GRMZM2G076981 or GRMZM2G316789 or GRMZM2G006119 or GRMZM2G316789 or GRMZM2G025885 or GRMZM2G316789 or GRMZM2G018037 or GRMZM2G316789 or GRMZM2G041694 or GRMZM2G316789 or sca1 or GRMZM2G316789 or gpm720 or GRMZM2G316789 or GRMZM2G043602 or GRMZM2G316789 or GRMZM2G128146 or GRMZM2G316789 or gl8 or GRMZM2G316789 or fdh1 or GRMZM2G316789 or adh2 or GRMZM2G316789 or GRMZM2G047800 or GRMZM2G316789 or GRMZM2G087323 or GRMZM2G316789 or GRMZM2G149272 or GRMZM2G316789 or GRMZM2G005107 or GRMZM2G316789 or GRMZM2G065171 or GRMZM2G316789 or GRMZM2G108338 or GRMZM2G316789 or GRMZM2G351023 or GRMZM2G316789 or GRMZM2G069523 or GRMZM2G316789 or GRMZM2G003692 or GRMZM2G316789 or GRMZM2G308463 or GRMZM2G316789 or GRMZM2G066840 or GRMZM2G316789 or GRMZM2G154007 or GRMZM2G316789 or GRMZM2G397055 or GRMZM2G316789 or GRMZM2G141799 or GRMZM2G316789 or ts2 or GRMZM2G316789 or GRMZM2G464885 or GRMZM2G316789 or GRMZM2G152981 or GRMZM2G316789 or GRMZM2G152975 or GRMZM2G316789 or GRMZM2G115442 or GRMZM2G316789 or adh1 or GRMZM2G316789 or GRMZM2G156739 or GRMZM2G374313 or GRMZM2G097981 or GRMZM2G374313 or GRMZM2G000586 or GRMZM2G374313 or GRMZM2G403313 or GRMZM2G374313 or GRMZM2G152258 or GRMZM2G374313 or GRMZM2G358051 or GRMZM2G374313 or GRMZM2G135277 or GRMZM2G374313 or GRMZM2G118183 or GRMZM2G374313 or GRMZM2G416110 or GRMZM2G374313 or GRMZM2G099696 or GRMZM2G374313 or GRMZM2G025243 or GRMZM2G374313 or GRMZM2G059361 or GRMZM2G374313 or GRMZM5G853065 or GRMZM2G374313 or GRMZM2G141256 or GRMZM2G374313 or GRMZM2G128577 or GRMZM2G374313 or GRMZM2G308351 or GRMZM2G374313 or GRMZM2G109743 or GRMZM2G374313 or GRMZM2G053958 or GRMZM2G374313 or GRMZM2G147191 or GRMZM2G374313 or GRMZM2G076981 or GRMZM2G374313 or GRMZM2G006119 or GRMZM2G374313 or GRMZM2G025885 or GRMZM2G374313 or GRMZM2G018037 or GRMZM2G374313 or GRMZM2G041694 or GRMZM2G374313 or sca1 or GRMZM2G374313 or gpm720 or GRMZM2G374313 or GRMZM2G043602 or GRMZM2G374313 or GRMZM2G128146 or GRMZM2G374313 or gl8 or GRMZM2G374313 or fdh1 or GRMZM2G374313 or adh2 or GRMZM2G374313 or GRMZM2G047800 or GRMZM2G374313 or GRMZM2G087323 or GRMZM2G374313 or GRMZM2G149272 or GRMZM2G374313 or GRMZM2G005107 or GRMZM2G374313 or GRMZM2G065171 or GRMZM2G374313 or GRMZM2G108338 or GRMZM2G374313 or GRMZM2G351023 or GRMZM2G374313 or GRMZM2G069523 or GRMZM2G374313 or GRMZM2G003692 or GRMZM2G374313 or GRMZM2G308463 or GRMZM2G374313 or GRMZM2G066840 or GRMZM2G374313 or GRMZM2G154007 or GRMZM2G374313 or GRMZM2G397055 or GRMZM2G374313 or GRMZM2G141799 or GRMZM2G374313 or ts2 or GRMZM2G374313 or GRMZM2G464885 or GRMZM2G374313 or GRMZM2G152981 or GRMZM2G374313 or GRMZM2G152975 or GRMZM2G374313 or GRMZM2G115442 or GRMZM2G374313 or adh1 or GRMZM2G374313 or GRMZM2G156739 or GRMZM2G097981 or GRMZM2G000586 or GRMZM2G097981 or GRMZM2G403313 or GRMZM2G097981 or GRMZM2G152258 or GRMZM2G097981 or GRMZM2G358051 or GRMZM2G097981 or GRMZM2G135277 or GRMZM2G097981 or GRMZM2G118183 or GRMZM2G097981 or GRMZM2G416110 or GRMZM2G097981 or GRMZM2G099696 or GRMZM2G097981 or GRMZM2G025243 or GRMZM2G097981 or GRMZM2G059361 or GRMZM2G097981 or GRMZM5G853065 or GRMZM2G097981 or GRMZM2G141256 or GRMZM2G097981 or GRMZM2G128577 or GRMZM2G097981 or GRMZM2G308351 or GRMZM2G097981 or GRMZM2G109743 or GRMZM2G097981 or GRMZM2G053958 or GRMZM2G097981 or GRMZM2G147191 or GRMZM2G097981 or GRMZM2G076981 or GRMZM2G097981 or GRMZM2G006119 or GRMZM2G097981 or GRMZM2G025885 or GRMZM2G097981 or GRMZM2G018037 or GRMZM2G097981 or GRMZM2G041694 or GRMZM2G097981 or sca1 or GRMZM2G097981 or gpm720 or GRMZM2G097981 or GRMZM2G043602 or GRMZM2G097981 or GRMZM2G128146 or GRMZM2G097981 or gl8 or GRMZM2G097981 or fdh1 or GRMZM2G097981 or adh2 or GRMZM2G097981 or GRMZM2G047800 or GRMZM2G097981 or GRMZM2G087323 or GRMZM2G097981 or GRMZM2G149272 or GRMZM2G097981 or GRMZM2G005107 or GRMZM2G097981 or GRMZM2G065171 or GRMZM2G097981 or GRMZM2G108338 or GRMZM2G097981 or GRMZM2G351023 or GRMZM2G097981 or GRMZM2G069523 or GRMZM2G097981 or GRMZM2G003692 or GRMZM2G097981 or GRMZM2G308463 or GRMZM2G097981 or GRMZM2G066840 or GRMZM2G097981 or GRMZM2G154007 or GRMZM2G097981 or GRMZM2G397055 or GRMZM2G097981 or GRMZM2G141799 or GRMZM2G097981 or ts2 or GRMZM2G097981 or GRMZM2G464885 or GRMZM2G097981 or GRMZM2G152981 or GRMZM2G097981 or GRMZM2G152975 or GRMZM2G097981 or GRMZM2G115442 or GRMZM2G097981 or adh1 or GRMZM2G097981 or GRMZM2G156739 or GRMZM2G000586 or GRMZM2G403313 or GRMZM2G000586 or GRMZM2G152258 or GRMZM2G000586 or GRMZM2G358051 or GRMZM2G000586 or GRMZM2G135277 or GRMZM2G000586 or GRMZM2G118183 or GRMZM2G000586 or GRMZM2G416110 or GRMZM2G000586 or GRMZM2G099696 or GRMZM2G000586 or GRMZM2G025243 or GRMZM2G000586 or GRMZM2G059361 or GRMZM2G000586 or GRMZM5G853065 or GRMZM2G000586 or GRMZM2G141256 or GRMZM2G000586 or GRMZM2G128577 or GRMZM2G000586 or GRMZM2G308351 or GRMZM2G000586 or GRMZM2G109743 or GRMZM2G000586 or GRMZM2G053958 or GRMZM2G000586 or GRMZM2G147191 or GRMZM2G000586 or GRMZM2G076981 or GRMZM2G000586 or GRMZM2G006119 or GRMZM2G000586 or GRMZM2G025885 or GRMZM2G000586 or GRMZM2G018037 or GRMZM2G000586 or GRMZM2G041694 or GRMZM2G000586 or sca1 or GRMZM2G000586 or gpm720 or GRMZM2G000586 or GRMZM2G043602 or GRMZM2G000586 or GRMZM2G128146 or GRMZM2G000586 or gl8 or GRMZM2G000586 or fdh1 or GRMZM2G000586 or adh2 or GRMZM2G000586 or GRMZM2G047800 or GRMZM2G000586 or GRMZM2G087323 or GRMZM2G000586 or GRMZM2G149272 or GRMZM2G000586 or GRMZM2G005107 or GRMZM2G000586 or GRMZM2G065171 or GRMZM2G000586 or GRMZM2G108338 or GRMZM2G000586 or GRMZM2G351023 or GRMZM2G000586 or GRMZM2G069523 or GRMZM2G000586 or GRMZM2G003692 or GRMZM2G000586 or GRMZM2G308463 or GRMZM2G000586 or GRMZM2G066840 or GRMZM2G000586 or GRMZM2G154007 or GRMZM2G000586 or GRMZM2G397055 or GRMZM2G000586 or GRMZM2G141799 or GRMZM2G000586 or ts2 or GRMZM2G000586 or GRMZM2G464885 or GRMZM2G000586 or GRMZM2G152981 or GRMZM2G000586 or GRMZM2G152975 or GRMZM2G000586 or GRMZM2G115442 or GRMZM2G000586 or adh1 or GRMZM2G000586 or GRMZM2G156739 or GRMZM2G403313 or GRMZM2G152258 or GRMZM2G403313 or GRMZM2G358051 or GRMZM2G403313 or GRMZM2G135277 or GRMZM2G403313 or GRMZM2G118183 or GRMZM2G403313 or GRMZM2G416110 or GRMZM2G403313 or GRMZM2G099696 or GRMZM2G403313 or GRMZM2G025243 or GRMZM2G403313 or GRMZM2G059361 or GRMZM2G403313 or GRMZM5G853065 or GRMZM2G403313 or GRMZM2G141256 or GRMZM2G403313 or GRMZM2G128577 or GRMZM2G403313 or GRMZM2G308351 or GRMZM2G403313 or GRMZM2G109743 or GRMZM2G403313 or GRMZM2G053958 or GRMZM2G403313 or GRMZM2G147191 or GRMZM2G403313 or GRMZM2G076981 or GRMZM2G403313 or GRMZM2G006119 or GRMZM2G403313 or GRMZM2G025885 or GRMZM2G403313 or GRMZM2G018037 or GRMZM2G403313 or GRMZM2G041694 or GRMZM2G403313 or sca1 or GRMZM2G403313 or gpm720 or GRMZM2G403313 or GRMZM2G043602 or GRMZM2G403313 or GRMZM2G128146 or GRMZM2G403313 or gl8 or GRMZM2G403313 or fdh1 or GRMZM2G403313 or adh2 or GRMZM2G403313 or GRMZM2G047800 or GRMZM2G403313 or GRMZM2G087323 or GRMZM2G403313 or GRMZM2G149272 or GRMZM2G403313 or GRMZM2G005107 or GRMZM2G403313 or GRMZM2G065171 or GRMZM2G403313 or GRMZM2G108338 or GRMZM2G403313 or GRMZM2G351023 or GRMZM2G403313 or GRMZM2G069523 or GRMZM2G403313 or GRMZM2G003692 or GRMZM2G403313 or GRMZM2G308463 or GRMZM2G403313 or GRMZM2G066840 or GRMZM2G403313 or GRMZM2G154007 or GRMZM2G403313 or GRMZM2G397055 or GRMZM2G403313 or GRMZM2G141799 or GRMZM2G403313 or ts2 or GRMZM2G403313 or GRMZM2G464885 or GRMZM2G403313 or GRMZM2G152981 or GRMZM2G403313 or GRMZM2G152975 or GRMZM2G403313 or GRMZM2G115442 or GRMZM2G403313 or adh1 or GRMZM2G403313 or GRMZM2G156739 or GRMZM2G152258 or GRMZM2G358051 or GRMZM2G152258 or GRMZM2G135277 or GRMZM2G152258 or GRMZM2G118183 or GRMZM2G152258 or GRMZM2G416110 or GRMZM2G152258 or GRMZM2G099696 or GRMZM2G152258 or GRMZM2G025243 or GRMZM2G152258 or GRMZM2G059361 or GRMZM2G152258 or GRMZM5G853065 or GRMZM2G152258 or GRMZM2G141256 or GRMZM2G152258 or GRMZM2G128577 or GRMZM2G152258 or GRMZM2G308351 or GRMZM2G152258 or GRMZM2G109743 or GRMZM2G152258 or GRMZM2G053958 or GRMZM2G152258 or GRMZM2G147191 or GRMZM2G152258 or GRMZM2G076981 or GRMZM2G152258 or GRMZM2G006119 or GRMZM2G152258 or GRMZM2G025885 or GRMZM2G152258 or GRMZM2G018037 or GRMZM2G152258 or GRMZM2G041694 or GRMZM2G152258 or sca1 or GRMZM2G152258 or gpm720 or GRMZM2G152258 or GRMZM2G043602 or GRMZM2G152258 or GRMZM2G128146 or GRMZM2G152258 or gl8 or GRMZM2G152258 or fdh1 or GRMZM2G152258 or adh2 or GRMZM2G152258 or GRMZM2G047800 or GRMZM2G152258 or GRMZM2G087323 or GRMZM2G152258 or GRMZM2G149272 or GRMZM2G152258 or GRMZM2G005107 or GRMZM2G152258 or GRMZM2G065171 or GRMZM2G152258 or GRMZM2G108338 or GRMZM2G152258 or GRMZM2G351023 or GRMZM2G152258 or GRMZM2G069523 or GRMZM2G152258 or GRMZM2G003692 or GRMZM2G152258 or GRMZM2G308463 or GRMZM2G152258 or GRMZM2G066840 or GRMZM2G152258 or GRMZM2G154007 or GRMZM2G152258 or GRMZM2G397055 or GRMZM2G152258 or GRMZM2G141799 or GRMZM2G152258 or ts2 or GRMZM2G152258 or GRMZM2G464885 or GRMZM2G152258 or GRMZM2G152981 or GRMZM2G152258 or GRMZM2G152975 or GRMZM2G152258 or GRMZM2G115442 or GRMZM2G152258 or adh1 or GRMZM2G152258 or GRMZM2G156739 or GRMZM2G358051 or GRMZM2G135277 or GRMZM2G358051 or GRMZM2G118183 or GRMZM2G358051 or GRMZM2G416110 or GRMZM2G358051 or GRMZM2G099696 or GRMZM2G358051 or GRMZM2G025243 or GRMZM2G358051 or GRMZM2G059361 or GRMZM2G358051 or GRMZM5G853065 or GRMZM2G358051 or GRMZM2G141256 or GRMZM2G358051 or GRMZM2G128577 or GRMZM2G358051 or GRMZM2G308351 or GRMZM2G358051 or GRMZM2G109743 or GRMZM2G358051 or GRMZM2G053958 or GRMZM2G358051 or GRMZM2G147191 or GRMZM2G358051 or GRMZM2G076981 or GRMZM2G358051 or GRMZM2G006119 or GRMZM2G358051 or GRMZM2G025885 or GRMZM2G358051 or GRMZM2G018037 or GRMZM2G358051 or GRMZM2G041694 or GRMZM2G358051 or sca1 or GRMZM2G358051 or gpm720 or GRMZM2G358051 or GRMZM2G043602 or GRMZM2G358051 or GRMZM2G128146 or GRMZM2G358051 or gl8 or GRMZM2G358051 or fdh1 or GRMZM2G358051 or adh2 or GRMZM2G358051 or GRMZM2G047800 or GRMZM2G358051 or GRMZM2G087323 or GRMZM2G358051 or GRMZM2G149272 or GRMZM2G358051 or GRMZM2G005107 or GRMZM2G358051 or GRMZM2G065171 or GRMZM2G358051 or GRMZM2G108338 or GRMZM2G358051 or GRMZM2G351023 or GRMZM2G358051 or GRMZM2G069523 or GRMZM2G358051 or GRMZM2G003692 or GRMZM2G358051 or GRMZM2G308463 or GRMZM2G358051 or GRMZM2G066840 or GRMZM2G358051 or GRMZM2G154007 or GRMZM2G358051 or GRMZM2G397055 or GRMZM2G358051 or GRMZM2G141799 or GRMZM2G358051 or ts2 or GRMZM2G358051 or GRMZM2G464885 or GRMZM2G358051 or GRMZM2G152981 or GRMZM2G358051 or GRMZM2G152975 or GRMZM2G358051 or GRMZM2G115442 or GRMZM2G358051 or adh1 or GRMZM2G358051 or GRMZM2G156739 or GRMZM2G135277 or GRMZM2G118183 or GRMZM2G135277 or GRMZM2G416110 or GRMZM2G135277 or GRMZM2G099696 or GRMZM2G135277 or GRMZM2G025243 or GRMZM2G135277 or GRMZM2G059361 or GRMZM2G135277 or GRMZM5G853065 or GRMZM2G135277 or GRMZM2G141256 or GRMZM2G135277 or GRMZM2G128577 or GRMZM2G135277 or GRMZM2G308351 or GRMZM2G135277 or GRMZM2G109743 or GRMZM2G135277 or GRMZM2G053958 or GRMZM2G135277 or GRMZM2G147191 or GRMZM2G135277 or GRMZM2G076981 or GRMZM2G135277 or GRMZM2G006119 or GRMZM2G135277 or GRMZM2G025885 or GRMZM2G135277 or GRMZM2G018037 or GRMZM2G135277 or GRMZM2G041694 or GRMZM2G135277 or sca1 or GRMZM2G135277 or gpm720 or GRMZM2G135277 or GRMZM2G043602 or GRMZM2G135277 or GRMZM2G128146 or GRMZM2G135277 or gl8 or GRMZM2G135277 or fdh1 or GRMZM2G135277 or adh2 or GRMZM2G135277 or GRMZM2G047800 or GRMZM2G135277 or GRMZM2G087323 or GRMZM2G135277 or GRMZM2G149272 or GRMZM2G135277 or GRMZM2G005107 or GRMZM2G135277 or GRMZM2G065171 or GRMZM2G135277 or GRMZM2G108338 or GRMZM2G135277 or GRMZM2G351023 or GRMZM2G135277 or GRMZM2G069523 or GRMZM2G135277 or GRMZM2G003692 or GRMZM2G135277 or GRMZM2G308463 or GRMZM2G135277 or GRMZM2G066840 or GRMZM2G135277 or GRMZM2G154007 or GRMZM2G135277 or GRMZM2G397055 or GRMZM2G135277 or GRMZM2G141799 or GRMZM2G135277 or ts2 or GRMZM2G135277 or GRMZM2G464885 or GRMZM2G135277 or GRMZM2G152981 or GRMZM2G135277 or GRMZM2G152975 or GRMZM2G135277 or GRMZM2G115442 or GRMZM2G135277 or adh1 or GRMZM2G135277 or GRMZM2G156739 or GRMZM2G118183 or GRMZM2G416110 or GRMZM2G118183 or GRMZM2G099696 or GRMZM2G118183 or GRMZM2G025243 or GRMZM2G118183 or GRMZM2G059361 or GRMZM2G118183 or GRMZM5G853065 or GRMZM2G118183 or GRMZM2G141256 or GRMZM2G118183 or GRMZM2G128577 or GRMZM2G118183 or GRMZM2G308351 or GRMZM2G118183 or GRMZM2G109743 or GRMZM2G118183 or GRMZM2G053958 or GRMZM2G118183 or GRMZM2G147191 or GRMZM2G118183 or GRMZM2G076981 or GRMZM2G118183 or GRMZM2G006119 or GRMZM2G118183 or GRMZM2G025885 or GRMZM2G118183 or GRMZM2G018037 or GRMZM2G118183 or GRMZM2G041694 or GRMZM2G118183 or sca1 or GRMZM2G118183 or gpm720 or GRMZM2G118183 or GRMZM2G043602 or GRMZM2G118183 or GRMZM2G128146 or GRMZM2G118183 or gl8 or GRMZM2G118183 or fdh1 or GRMZM2G118183 or adh2 or GRMZM2G118183 or GRMZM2G047800 or GRMZM2G118183 or GRMZM2G087323 or GRMZM2G118183 or GRMZM2G149272 or GRMZM2G118183 or GRMZM2G005107 or GRMZM2G118183 or GRMZM2G065171 or GRMZM2G118183 or GRMZM2G108338 or GRMZM2G118183 or GRMZM2G351023 or GRMZM2G118183 or GRMZM2G069523 or GRMZM2G118183 or GRMZM2G003692 or GRMZM2G118183 or GRMZM2G308463 or GRMZM2G118183 or GRMZM2G066840 or GRMZM2G118183 or GRMZM2G154007 or GRMZM2G118183 or GRMZM2G397055 or GRMZM2G118183 or GRMZM2G141799 or GRMZM2G118183 or ts2 or GRMZM2G118183 or GRMZM2G464885 or GRMZM2G118183 or GRMZM2G152981 or GRMZM2G118183 or GRMZM2G152975 or GRMZM2G118183 or GRMZM2G115442 or GRMZM2G118183 or adh1 or GRMZM2G118183 or GRMZM2G156739 or GRMZM2G416110 or GRMZM2G099696 or GRMZM2G416110 or GRMZM2G025243 or GRMZM2G416110 or GRMZM2G059361 or GRMZM2G416110 or GRMZM5G853065 or GRMZM2G416110 or GRMZM2G141256 or GRMZM2G416110 or GRMZM2G128577 or GRMZM2G416110 or GRMZM2G308351 or GRMZM2G416110 or GRMZM2G109743 or GRMZM2G416110 or GRMZM2G053958 or GRMZM2G416110 or GRMZM2G147191 or GRMZM2G416110 or GRMZM2G076981 or GRMZM2G416110 or GRMZM2G006119 or GRMZM2G416110 or GRMZM2G025885 or GRMZM2G416110 or GRMZM2G018037 or GRMZM2G416110 or GRMZM2G041694 or GRMZM2G416110 or sca1 or GRMZM2G416110 or gpm720 or GRMZM2G416110 or GRMZM2G043602 or GRMZM2G416110 or GRMZM2G128146 or GRMZM2G416110 or gl8 or GRMZM2G416110 or fdh1 or GRMZM2G416110 or adh2 or GRMZM2G416110 or GRMZM2G047800 or GRMZM2G416110 or GRMZM2G087323 or GRMZM2G416110 or GRMZM2G149272 or GRMZM2G416110 or GRMZM2G005107 or GRMZM2G416110 or GRMZM2G065171 or GRMZM2G416110 or GRMZM2G108338 or GRMZM2G416110 or GRMZM2G351023 or GRMZM2G416110 or GRMZM2G069523 or GRMZM2G416110 or GRMZM2G003692 or GRMZM2G416110 or GRMZM2G308463 or GRMZM2G416110 or GRMZM2G066840 or GRMZM2G416110 or GRMZM2G154007 or GRMZM2G416110 or GRMZM2G397055 or GRMZM2G416110 or GRMZM2G141799 or GRMZM2G416110 or ts2 or GRMZM2G416110 or GRMZM2G464885 or GRMZM2G416110 or GRMZM2G152981 or GRMZM2G416110 or GRMZM2G152975 or GRMZM2G416110 or GRMZM2G115442 or GRMZM2G416110 or adh1 or GRMZM2G416110 or GRMZM2G156739 or GRMZM2G099696 or GRMZM2G025243 or GRMZM2G099696 or GRMZM2G059361 or GRMZM2G099696 or GRMZM5G853065 or GRMZM2G099696 or GRMZM2G141256 or GRMZM2G099696 or GRMZM2G128577 or GRMZM2G099696 or GRMZM2G308351 or GRMZM2G099696 or GRMZM2G109743 or GRMZM2G099696 or GRMZM2G053958 or GRMZM2G099696 or GRMZM2G147191 or GRMZM2G099696 or GRMZM2G076981 or GRMZM2G099696 or GRMZM2G006119 or GRMZM2G099696 or GRMZM2G025885 or GRMZM2G099696 or GRMZM2G018037 or GRMZM2G099696 or GRMZM2G041694 or GRMZM2G099696 or sca1 or GRMZM2G099696 or gpm720 or GRMZM2G099696 or GRMZM2G043602 or GRMZM2G099696 or GRMZM2G128146 or GRMZM2G099696 or gl8 or GRMZM2G099696 or fdh1 or GRMZM2G099696 or adh2 or GRMZM2G099696 or GRMZM2G047800 or GRMZM2G099696 or GRMZM2G087323 or GRMZM2G099696 or GRMZM2G149272 or GRMZM2G099696 or GRMZM2G005107 or GRMZM2G099696 or GRMZM2G065171 or GRMZM2G099696 or GRMZM2G108338 or GRMZM2G099696 or GRMZM2G351023 or GRMZM2G099696 or GRMZM2G069523 or GRMZM2G099696 or GRMZM2G003692 or GRMZM2G099696 or GRMZM2G308463 or GRMZM2G099696 or GRMZM2G066840 or GRMZM2G099696 or GRMZM2G154007 or GRMZM2G099696 or GRMZM2G397055 or GRMZM2G099696 or GRMZM2G141799 or GRMZM2G099696 or ts2 or GRMZM2G099696 or GRMZM2G464885 or GRMZM2G099696 or GRMZM2G152981 or GRMZM2G099696 or GRMZM2G152975 or GRMZM2G099696 or GRMZM2G115442 or GRMZM2G099696 or adh1 or GRMZM2G099696 or GRMZM2G156739 or GRMZM2G025243 or GRMZM2G059361 or GRMZM2G025243 or GRMZM5G853065 or GRMZM2G025243 or GRMZM2G141256 or GRMZM2G025243 or GRMZM2G128577 or GRMZM2G025243 or GRMZM2G308351 or GRMZM2G025243 or GRMZM2G109743 or GRMZM2G025243 or GRMZM2G053958 or GRMZM2G025243 or GRMZM2G147191 or GRMZM2G025243 or GRMZM2G076981 or GRMZM2G025243 or GRMZM2G006119 or GRMZM2G025243 or GRMZM2G025885 or GRMZM2G025243 or GRMZM2G018037 or GRMZM2G025243 or GRMZM2G041694 or GRMZM2G025243 or sca1 or GRMZM2G025243 or gpm720 or GRMZM2G025243 or GRMZM2G043602 or GRMZM2G025243 or GRMZM2G128146 or GRMZM2G025243 or gl8 or GRMZM2G025243 or fdh1 or GRMZM2G025243 or adh2 or GRMZM2G025243 or GRMZM2G047800 or GRMZM2G025243 or GRMZM2G087323 or GRMZM2G025243 or GRMZM2G149272 or GRMZM2G025243 or GRMZM2G005107 or GRMZM2G025243 or GRMZM2G065171 or GRMZM2G025243 or GRMZM2G108338 or GRMZM2G025243 or GRMZM2G351023 or GRMZM2G025243 or GRMZM2G069523 or GRMZM2G025243 or GRMZM2G003692 or GRMZM2G025243 or GRMZM2G308463 or GRMZM2G025243 or GRMZM2G066840 or GRMZM2G025243 or GRMZM2G154007 or GRMZM2G025243 or GRMZM2G397055 or GRMZM2G025243 or GRMZM2G141799 or GRMZM2G025243 or ts2 or GRMZM2G025243 or GRMZM2G464885 or GRMZM2G025243 or GRMZM2G152981 or GRMZM2G025243 or GRMZM2G152975 or GRMZM2G025243 or GRMZM2G115442 or GRMZM2G025243 or adh1 or GRMZM2G025243 or GRMZM2G156739 or GRMZM2G059361 or GRMZM5G853065 or GRMZM2G059361 or GRMZM2G141256 or GRMZM2G059361 or GRMZM2G128577 or GRMZM2G059361 or GRMZM2G308351 or GRMZM2G059361 or GRMZM2G109743 or GRMZM2G059361 or GRMZM2G053958 or GRMZM2G059361 or GRMZM2G147191 or GRMZM2G059361 or GRMZM2G076981 or GRMZM2G059361 or GRMZM2G006119 or GRMZM2G059361 or GRMZM2G025885 or GRMZM2G059361 or GRMZM2G018037 or GRMZM2G059361 or GRMZM2G041694 or GRMZM2G059361 or sca1 or GRMZM2G059361 or gpm720 or GRMZM2G059361 or GRMZM2G043602 or GRMZM2G059361 or GRMZM2G128146 or GRMZM2G059361 or gl8 or GRMZM2G059361 or fdh1 or GRMZM2G059361 or adh2 or GRMZM2G059361 or GRMZM2G047800 or GRMZM2G059361 or GRMZM2G087323 or GRMZM2G059361 or GRMZM2G149272 or GRMZM2G059361 or GRMZM2G005107 or GRMZM2G059361 or GRMZM2G065171 or GRMZM2G059361 or GRMZM2G108338 or GRMZM2G059361 or GRMZM2G351023 or GRMZM2G059361 or GRMZM2G069523 or GRMZM2G059361 or GRMZM2G003692 or GRMZM2G059361 or GRMZM2G308463 or GRMZM2G059361 or GRMZM2G066840 or GRMZM2G059361 or GRMZM2G154007 or GRMZM2G059361 or GRMZM2G397055 or GRMZM2G059361 or GRMZM2G141799 or GRMZM2G059361 or ts2 or GRMZM2G059361 or GRMZM2G464885 or GRMZM2G059361 or GRMZM2G152981 or GRMZM2G059361 or GRMZM2G152975 or GRMZM2G059361 or GRMZM2G115442 or GRMZM2G059361 or adh1 or GRMZM2G059361 or GRMZM2G156739 or GRMZM5G853065 or GRMZM2G141256 or GRMZM5G853065 or GRMZM2G128577 or GRMZM5G853065 or GRMZM2G308351 or GRMZM5G853065 or GRMZM2G109743 or GRMZM5G853065 or GRMZM2G053958 or GRMZM5G853065 or GRMZM2G147191 or GRMZM5G853065 or GRMZM2G076981 or GRMZM5G853065 or GRMZM2G006119 or GRMZM5G853065 or GRMZM2G025885 or GRMZM5G853065 or GRMZM2G018037 or GRMZM5G853065 or GRMZM2G041694 or GRMZM5G853065 or sca1 or GRMZM5G853065 or gpm720 or GRMZM5G853065 or GRMZM2G043602 or GRMZM5G853065 or GRMZM2G128146 or GRMZM5G853065 or gl8 or GRMZM5G853065 or fdh1 or GRMZM5G853065 or adh2 or GRMZM5G853065 or GRMZM2G047800 or GRMZM5G853065 or GRMZM2G087323 or GRMZM5G853065 or GRMZM2G149272 or GRMZM5G853065 or GRMZM2G005107 or GRMZM5G853065 or GRMZM2G065171 or GRMZM5G853065 or GRMZM2G108338 or GRMZM5G853065 or GRMZM2G351023 or GRMZM5G853065 or GRMZM2G069523 or GRMZM5G853065 or GRMZM2G003692 or GRMZM5G853065 or GRMZM2G308463 or GRMZM5G853065 or GRMZM2G066840 or GRMZM5G853065 or GRMZM2G154007 or GRMZM5G853065 or GRMZM2G397055 or GRMZM5G853065 or GRMZM2G141799 or GRMZM5G853065 or ts2 or GRMZM5G853065 or GRMZM2G464885 or GRMZM5G853065 or GRMZM2G152981 or GRMZM5G853065 or GRMZM2G152975 or GRMZM5G853065 or GRMZM2G115442 or GRMZM5G853065 or adh1 or GRMZM5G853065 or GRMZM2G156739 or GRMZM2G141256 or GRMZM2G128577 or GRMZM2G141256 or GRMZM2G308351 or GRMZM2G141256 or

(continued) GRMZM2G109743 or GRMZM2G141256 or GRMZM2G053958 or GRMZM2G141256 or GRMZM2G147191 or GRMZM2G141256 or GRMZM2G076981 or GRMZM2G141256 or GRMZM2G006119 or GRMZM2G141256 or GRMZM2G025885 or GRMZM2G141256 or GRMZM2G018037 or GRMZM2G141256 or GRMZM2G041694 or GRMZM2G141256 or sca1 or GRMZM2G141256 or gpm720 or GRMZM2G141256 or GRMZM2G043602 or GRMZM2G141256 or GRMZM2G128146 or GRMZM2G141256 or gl8 or GRMZM2G141256 or fdh1 or GRMZM2G141256 or adh2 or GRMZM2G141256 or GRMZM2G047800 or GRMZM2G141256 or GRMZM2G087323 or GRMZM2G141256 or GRMZM2G149272 or GRMZM2G141256 or GRMZM2G005107 or GRMZM2G141256 or GRMZM2G065171 or GRMZM2G141256 or GRMZM2G108338 or GRMZM2G141256 or GRMZM2G351023 or GRMZM2G141256 or GRMZM2G069523 or GRMZM2G141256 or GRMZM2G003692 or GRMZM2G141256 or GRMZM2G308463 or GRMZM2G141256 or GRMZM2G066840 or GRMZM2G141256 or GRMZM2G154007 or GRMZM2G141256 or GRMZM2G397055 or GRMZM2G141256 or GRMZM2G141799 or GRMZM2G141256 or ts2 or GRMZM2G141256